One subsystem of C_beijerinckii_13821 (DriesClose/Validation-PaRMMoSaHN), a genome-scale metabolic model of an organism or community that the file does not name: 60 reactions and 6 genes.

1. Succinyl-CoA:acetyl-CoA C-acyltransferase, EC 2.3.1.9, 2.3.1.16
   CoA + 3-Oxoadipyl-CoA -> Acetyl-CoA + Succinyl-CoA  (cytosol)
   Genes: EGBHEG_13825 or EGBHEG_24725
   KEGG R00829; MetaNetX MNXR94967

2. acetyl-CoA:propanoyl-CoA 2-C-acetyltransferase, EC 2.3.1.9, 2.3.1.16
   Acetyl-CoA + Propionyl-CoA <-> CoA + 2-Methylacetoacetyl-CoA  (cytosol)
   Genes: EGBHEG_13825 or EGBHEG_24725
   KEGG R00927; MetaNetX MNXR95195

3. butanoyl-CoA:acetyl-CoA C-butanoyltransferase, EC 2.3.1.9, 2.3.1.16
   Acetyl-CoA + Butyryl-CoA <-> CoA + 3-Oxohexanoyl-CoA  (cytosol)
   Genes: EGBHEG_13825 or EGBHEG_24725
   KEGG R01177; MetaNetX MNXR95196

4. (S)-Hydroxyhexanoyl-CoA:NAD+ oxidoreductase, EC 1.1.1.35
   NAD + (S)-Hydroxyhexanoyl-CoA <-> H+ + NADH + 3-Oxohexanoyl-CoA  (cytosol)
   Genes: EGBHEG_18890 or EGBHEG_23535
   KEGG R04748; MetaNetX MNXR100543

5. Octanoyl-CoA:acetyl-CoA C-acyltransferase, EC 2.3.1.9, 2.3.1.16
   Acetyl-CoA + Octanoyl-CoA <-> CoA + 3-Oxodecanoyl-CoA  (cytosol)
   Genes: EGBHEG_13825 or EGBHEG_24725
   KEGG R03778; MetaNetX MNXR95198

6. (S)-Hydroxydecanoyl-CoA:NAD+ oxidoreductase, EC 1.1.1.35
   NAD + (S)-Hydroxydecanoyl-CoA <-> H+ + NADH + 3-Oxodecanoyl-CoA  (cytosol)
   Genes: EGBHEG_18890 or EGBHEG_23535
   KEGG R04743; MetaNetX MNXR100545

7. myristoyl-CoA:acetylCoA C-myristoyltransferase, EC 2.3.1.9, 2.3.1.16
   Acetyl-CoA + Myristoyl-CoA <-> CoA + 3-Oxopalmitoyl-CoA  (cytosol)
   Genes: EGBHEG_13825 or EGBHEG_24725
   KEGG R03991; MetaNetX MNXR95203

8. (S)-3-Hydroxyhexadecanoyl-CoA:NAD+ oxidoreductase, EC 1.1.1.35
   NAD + (S)-3-Hydroxyhexadecanoyl-CoA <-> H+ + NADH + 3-Oxopalmitoyl-CoA  (cytosol)
   Genes: EGBHEG_18890 or EGBHEG_23535
   KEGG R04737; MetaNetX MNXR100548

9. Decanoyl-CoA:acetyl-CoA C-acyltransferase, EC 2.3.1.9, 2.3.1.16
   Acetyl-CoA + Decanoyl-CoA <-> CoA + 3-Oxododecanoyl-CoA  (cytosol)
   Genes: EGBHEG_13825 or EGBHEG_24725
   KEGG R04742; MetaNetX MNXR95200

10. (S)-3-Hydroxydodecanoyl-CoA:NAD+ oxidoreductase, EC 1.1.1.35
   NAD + (S)-3-Hydroxydodecanoyl-CoA <-> H+ + NADH + 3-Oxododecanoyl-CoA  (cytosol)
   Genes: EGBHEG_18890 or EGBHEG_23535
   KEGG R04741; MetaNetX MNXR100546

11. Hexanoyl-CoA:acetyl-CoA C-acyltransferase, EC 2.3.1.9, 2.3.1.16
   Acetyl-CoA + Hexanoyl-CoA <-> CoA + 3-Oxooctanoyl-CoA  (cytosol)
   Genes: EGBHEG_13825 or EGBHEG_24725
   KEGG R04747; MetaNetX MNXR109092

12. (S)-Hydroxyoctanoyl-CoA:NAD+ oxidoreductase, EC 1.1.1.35
   NAD + (S)-Hydroxyoctanoyl-CoA <-> H+ + NADH + 3-Oxooctanoyl-CoA  (cytosol)
   Genes: EGBHEG_18890 or EGBHEG_23535
   KEGG R04745; MetaNetX MNXR100544

13. rxn03796, EC 2.3.1.9, 2.3.1.16
   CoA + Benzoyl acetyl-CoA <-> H+ + Acetyl-CoA + Benzoyl-CoA  (cytosol)
   Genes: EGBHEG_13825 or EGBHEG_24725
   KEGG R05506; MetaNetX MNXR109642

14. Acyl-CoA:acetyl-CoA C-acyltransferase, EC 2.3.1.9, 2.3.1.16
   Acetyl-CoA + Acyl-CoA <-> CoA + 3-Oxoacyl-CoA  (cytosol)
   Genes: EGBHEG_13825 or EGBHEG_24725
   KEGG R00391; MetaNetX MNXR100928

15. (3S)-3-Hydroxyacyl-CoA:NAD+ oxidoreductase, EC 1.1.1.35
   NAD + (S)-3-Hydroxyacyl-CoA <-> H+ + NADH + 3-Oxoacyl-CoA  (cytosol)
   Genes: EGBHEG_18890 or EGBHEG_23535
   KEGG R01778; MetaNetX MNXR100551

16. Lauroyl-CoA:acetyl-CoA C-acyltransferase, EC 2.3.1.9, 2.3.1.16
   Acetyl-CoA + Lauroyl-CoA <-> CoA + 3-Oxotetradecanoyl-CoA  (cytosol)
   Genes: EGBHEG_13825 or EGBHEG_24725
   KEGG R03858; MetaNetX MNXR95201

17. (S)-3-Hydroxytetradecanoyl-CoA:NAD+ oxidoreductase, EC 1.1.1.35
   H+ + NADH + 3-Oxotetradecanoyl-CoA -> NAD + (S)-3-Hydroxytetradecanoyl-CoA  (cytosol)
   Genes: EGBHEG_18890 or EGBHEG_23535
   KEGG R04739; MetaNetX MNXR100547

18. (S)-3-Hydroxytetradecanoyl-CoA hydro-lyase, EC 4.2.1.74
   (S)-3-Hydroxytetradecanoyl-CoA <-> H2O + (2E)-Tetradecenoyl-CoA  (cytosol)
   Genes: EGBHEG_23555
   KEGG R04740; MetaNetX MNXR97891

19. rxn07681, EC 2.3.1.9, 2.3.1.16
   Acetyl-CoA + OPC6-CoA <-> CoA + 3-Oxo-OPC8-CoA  (cytosol)
   Genes: EGBHEG_13825 or EGBHEG_24725
   KEGG R07891; MetaNetX MNXR111474

20. rxn07680, EC 1.1.1.35
   NAD + 3-Hydroxy-OPC8-CoA <-> H+ + NADH + 3-Oxo-OPC8-CoA  (cytosol)
   Genes: EGBHEG_18890 or EGBHEG_23535
   KEGG R07890; MetaNetX MNXR111473

21. rxn07685, EC 2.3.1.9, 2.3.1.16
   Acetyl-CoA + OPC4-CoA <-> CoA + 3-Oxo-OPC6-CoA  (cytosol)
   Genes: EGBHEG_13825 or EGBHEG_24725
   KEGG R07895; MetaNetX MNXR111478

22. rxn07684, EC 1.1.1.35
   NAD + 3-Hydroxy-OPC6-CoA <-> H+ + NADH + 3-Oxo-OPC6-CoA  (cytosol)
   Genes: EGBHEG_18890 or EGBHEG_23535
   KEGG R07894; MetaNetX MNXR111477

23. rxn07689, EC 2.3.1.9, 2.3.1.16
   Acetyl-CoA + (+)-7-Isojasmonic acid CoA <-> CoA + 3-Oxo-OPC4-CoA  (cytosol)
   Genes: EGBHEG_13825 or EGBHEG_24725
   KEGG R07899; MetaNetX MNXR111482

24. rxn07688, EC 1.1.1.35
   NAD + 3-Hydroxy-OPC4-CoA <-> H+ + NADH + 3-Oxo-OPC4-CoA  (cytosol)
   Genes: EGBHEG_18890 or EGBHEG_23535
   KEGG R07898; MetaNetX MNXR111481

25. rxn07727, EC 2.3.1.9, 2.3.1.16
   Acetyl-CoA + (4Z,7Z,10Z,13Z,16Z,19Z)-Docosahexaenoyl-CoA <-> CoA + (6Z,9Z,12Z,15Z,18Z,21Z)-3-Oxotetracosahexa-6,9,12,15,18,21-enoyl-CoA  (cytosol)
   Genes: EGBHEG_13825 or EGBHEG_24725
   KEGG R07937; MetaNetX MNXR111520

26. rxn07743, EC 2.3.1.9, 2.3.1.16
   Acetyl-CoA + (4Z,7Z,10Z,13Z,16Z)-Docosapentaenoyl-CoA <-> CoA + (6Z,9Z,12Z,15Z,18Z)-3-Oxotetracosapenta-6,9,12,15,18-enoyl-CoA  (cytosol)
   Genes: EGBHEG_13825 or EGBHEG_24725
   KEGG R07953; MetaNetX MNXR111536

27. 7-methyl-3-oxo-6-octenoyl-CoA:acetyl-CoA C-acyltransferase, EC 2.3.1.9, 2.3.1.16
   CoA + 7-Methyl-3-oxo-6-octenoyl-CoA <-> Acetyl-CoA + 5-Methylhex-4-enoyl-CoA  (cytosol)
   Genes: EGBHEG_13825 or EGBHEG_24725
   KEGG R08091; MetaNetX MNXR111670

28. 3-methylcrotonyl-CoA:acetyl-CoA C-acyltransferase, EC 2.3.1.9, 2.3.1.16
   CoA + 5-Methyl-3-oxo-4-hexenoyl-CoA <-> H+ + Acetyl-CoA + Dimethylacryloyl-CoA  (cytosol)
   Genes: EGBHEG_13825 or EGBHEG_24725
   KEGG R08095; MetaNetX MNXR111674

29. 3-Hydroxyisopentyl-CoA hydro-lyase, EC 4.2.1.17
   3-Hydroxyisovaleryl-CoA <-> H2O + H+ + Dimethylacryloyl-CoA  (cytosol)
   Genes: EGBHEG_23555
   KEGG R04137; MetaNetX MNXR97882

30. (S)-3-Hydroxybutanoyl-CoA:NAD+ oxidoreductase, EC 1.1.1.35
   NAD + (S)-3-Hydroxybutyryl-CoA <-> H+ + NADH + Acetoacetyl-CoA  (cytosol)
   Genes: EGBHEG_23535
   KEGG R01975; MetaNetX MNXR100541

31. 3-Hydroxypropionyl-CoA hydro-lyase, EC 4.2.1.116
   3-Hydroxypropanoyl-CoA <-> H2O + Acrylyl-CoA  (cytosol)
   Genes: EGBHEG_23555
   KEGG R03045; MetaNetX MNXR100691

32. (S)-3-Hydroxydodecanoyl-CoA hydro-lyase, EC 4.2.1.74
   (S)-3-Hydroxydodecanoyl-CoA <-> H2O + (2E)-Dodecenoyl-CoA  (cytosol)
   Genes: EGBHEG_23555
   KEGG R04170; MetaNetX MNXR97890

33. (2S,3S)-3-Hydroxy-2-methylbutanoyl-CoA hydro-liase, EC 4.2.1.17
   2-methyl-3-hydroxy-butyryl-CoA <-> H2O + Tiglyl-CoA  (cytosol)
   Genes: EGBHEG_23555
   KEGG R04204; MetaNetX MNXR97894

34. Enoyl-CoA-hydratase-1, EC 4.2.1.17
   H2O + H+ + Tiglyl-CoA <-> 3-Hydroxy-2-methyl-butyryl-CoA  (cytosol)
   Genes: EGBHEG_23555

35. (S)-3-Hydroxyisobutyryl-CoA hydro-lyase, EC 4.2.1.17
   H2O + Methacrylyl-CoA <-> (S)-3-Hydroxyisobutyryl-CoA  (cytosol)
   Genes: EGBHEG_23555
   MetaNetX MNXR97885

36. (S)-3-Hydroxyhexadecanoyl-CoA hydro-lyase, EC 4.2.1.74
   (S)-3-Hydroxyhexadecanoyl-CoA <-> H2O + (2E)-Hexadecenoyl-CoA  (cytosol)
   Genes: EGBHEG_23555
   KEGG R04738; MetaNetX MNXR97892

37. (S)-Hydroxydecanoyl-CoA hydro-lyase, EC 4.2.1.74
   (S)-Hydroxydecanoyl-CoA <-> H2O + (2E)-Decenoyl-CoA  (cytosol)
   Genes: EGBHEG_23555
   KEGG R04744; MetaNetX MNXR97889

38. (S)-Hydroxyoctanoyl-CoA hydro-lyase, EC 4.2.1.74
   (S)-Hydroxyoctanoyl-CoA <-> H2O + (2E)-Octenoyl-CoA  (cytosol)
   Genes: EGBHEG_23555
   KEGG R04746; MetaNetX MNXR97888

39. (S)-Hydroxyhexanoyl-CoA hydro-lyase, EC 4.2.1.74
   (S)-Hydroxyhexanoyl-CoA <-> H2O + (2E)-Hexenoyl-CoA  (cytosol)
   Genes: EGBHEG_23555
   KEGG R04749; MetaNetX MNXR97886

40. 3alpha,7alpha,24-trihydroxy-5beta-cholestanoyl-CoA:NAD+ oxidoreductase, EC 1.1.1.35
   NAD + 3alpha,7alpha,24-Trihydroxy-5beta-cholestanoyl-CoA <-> H+ + NADH + 3alpha,7alpha-Dihydroxy-5beta-24-oxocholestanoyl-CoA  (cytosol)
   Genes: EGBHEG_23535
   KEGG R04810; MetaNetX MNXR109134

41. acetyl-CoA C-acyltransferase, putative / 3-ketoacyl-CoA thiolase, putative, EC 2.3.1.9, 2.3.1.16
   CoA + 3alpha,7alpha-Dihydroxy-5beta-24-oxocholestanoyl-CoA -> Propionyl-CoA + Chenodeoxyglycocholoyl-CoA  (cytosol)
   Genes: EGBHEG_13825 or EGBHEG_24725

42. 3alpha,7alpha,12alpha,24-tetrahydroxy-5beta-cholestanoyl-CoA:NAD+ oxidoreductase, EC 1.1.1.35
   NAD + 3alpha,7alpha,12alpha,24-Tetrahydroxy-5beta-cholestanoyl-CoA <-> H+ + NADH + 3alpha,7alpha,12alpha-Trihydroxy-5beta-24-oxocholestanoyl-CoA  (cytosol)
   Genes: EGBHEG_23535
   KEGG R04812; MetaNetX MNXR109136

43. 3alpha,7alpha,12alpha,24-tetrahydroxy-5beta-cholestanoyl-CoA:NAD+ oxidoreductase, EC 1.1.1.35
   NAD + (24R,25R)-3alpha,7alpha,12alpha,24-Tetrahydroxy-5beta-cholestan-26- oyl-CoA <-> H+ + NADH + 3alpha,7alpha,12alpha-Trihydroxy-5beta-24-oxocholestanoyl-CoA  (cytosol)
   Genes: EGBHEG_23535

44. (3S)-3-Hydroxyacyl-CoA:NAD+ oxidoreductase, EC 1.1.1.35
   NAD + (Hydroxymethylphenyl)succinyl-CoA <-> H+ + NADH + Benzoylsuccinyl-CoA  (cytosol)
   Genes: EGBHEG_23535
   KEGG R05575; MetaNetX MNXR109693

45. cis-2-Methyl-5-isopropylhexa-2,5-dienoyl-CoA hydro-lyase, EC 4.2.1.17
   H2O + cis-2-Methyl-5-isopropylhexa-2,5-dienoyl-CoA <-> 3-Hydroxy-2,6-dimethyl-5-methylene-heptanoyl-CoA  (cytosol)
   Genes: EGBHEG_23555
   KEGG R06411; MetaNetX MNXR110228

46. trans-2-Methyl-5-isopropylhexa-2,5-dienoyl-CoA hydro-lyase, EC 4.2.1.17
   H2O + trans-2-Methyl-5-isopropylhexa-2,5-dienoyl-CoA <-> 3-Hydroxy-2,6-dimethyl-5-methylene-heptanoyl-CoA  (cytosol)
   Genes: EGBHEG_23555
   KEGG R06412; MetaNetX MNXR110229

47. (S)-3-hydroxyacyl-CoA:NAD+ oxidoreductase, EC 1.1.1.35
   H+ + NADH + 3-Oxoadipyl-CoA -> NAD + (3S)-3-Hydroxyadipyl-CoA  (cytosol)
   Genes: EGBHEG_23535
   KEGG R06941; MetaNetX MNXR100555

48. (3S)-3-hydroxyacyl-CoA hydro-lyase, EC 4.2.1.17
   H2O + 5-Carboxy-2-pentenoyl-CoA <-> H+ + (3S)-3-Hydroxyadipyl-CoA  (cytosol)
   Genes: EGBHEG_23555
   MetaNetX MNXR110666

49. (3S)-3-Hydroxyacyl-CoA hydro-lyase, EC 4.2.1.74
   (S)-3-Hydroxyacyl-CoA <-> H2O + trans-2-Enoyl-CoA  (cytosol)
   Genes: EGBHEG_23555
   KEGG R02685; MetaNetX MNXR107667

50. (3R)-3-Hydroxyacyl-CoA hydro-lyase, EC 4.2.1.17
   (R)-3-Hydroxyacyl-CoA <-> H2O + cis-2,3-Dehydroacyl-CoA  (cytosol)
   Genes: EGBHEG_23555
   KEGG R03224; MetaNetX MNXR108030

51. rxn07679, EC 4.2.1.74
   3-Hydroxy-OPC8-CoA <-> H2O + trans-2-Enoyl-OPC8-CoA  (cytosol)
   Genes: EGBHEG_23555
   KEGG R07889; MetaNetX MNXR111472

52. rxn07683, EC 4.2.1.74
   3-Hydroxy-OPC6-CoA <-> H2O + trans-2-Enoyl-OPC6-CoA  (cytosol)
   Genes: EGBHEG_23555
   KEGG R07893; MetaNetX MNXR111476

53. rxn07687, EC 4.2.1.74
   3-Hydroxy-OPC4-CoA <-> H2O + trans-2-Enoyl-OPC4-CoA  (cytosol)
   Genes: EGBHEG_23555
   KEGG R07897; MetaNetX MNXR111480

54. 3-hydroxy-5-methylhex-4-enoyl-CoA hydro-lyase, EC 4.2.1.17
   H2O + (2E)-5-Methylhexa-2,4-dienoyl-CoA <-> 3-Hydroxy-5-methylhex-4-enoyl-CoA  (cytosol)
   Genes: EGBHEG_23555
   KEGG R08093; MetaNetX MNXR111672

55. 3-hydroxy-5-methylhex-4-enoyl-CoA:NAD+ oxidoreductase, EC 1.1.1.35
   NAD + 3-Hydroxy-5-methylhex-4-enoyl-CoA <-> H+ + NADH + 5-Methyl-3-oxo-4-hexenoyl-CoA  (cytosol)
   Genes: EGBHEG_23535
   KEGG R08094; MetaNetX MNXR111673

56. 3-hydroxyacyl-CoA dehydratase (3-hydroxyoctadecanoyl-CoA), EC 4.2.1.17
   (S)-3-Hydroxyoctadecanoyl-CoA <-> H2O + (2E)-Octadecenoyl-CoA  (cytosol)
   Genes: EGBHEG_23555

57. 3-hydroxyacyl-CoA dehydrogenase (3-oxooctadecanoyl-CoA), EC 1.1.1.35
   NAD + (S)-3-Hydroxyoctadecanoyl-CoA -> H+ + NADH + 3-Oxostearoyl-CoA  (cytosol)
   Genes: EGBHEG_23535

58. 3-ketoacyl-CoA thiolase, EC 2.3.1.9, 2.3.1.16
   CoA + 3-Oxostearoyl-CoA -> H+ + Acetyl-CoA + Palmitoyl-CoA  (cytosol)
   Genes: EGBHEG_13825 or EGBHEG_24725

59. Enoyl-CoA hydratase, EC 4.2.1.17
   H2O + H+ + Methacrylyl-CoA <-> 3-Hydroxyisobutyryl-CoA  (cytosol)
   Genes: EGBHEG_23555

60. 3-Hydroxy-2-methylpropanoate:NAD+ oxidoreductase, EC 1.1.1.35
   NAD + (2R)-3-hydroxy-2-methylpropanoate <-> H+ + NADH + (2S)-2-methyl-3-oxopropanoate  (cytosol)
   Genes: EGBHEG_20250 or EGBHEG_23535

Subsystem: benzoyl-CoA biosynthesis